# Metabolic pathways - Peterkaempfera bronchialis (part 9 of 9)
KEGG pathway stri01100
Organism: Peterkaempfera bronchialis (Prokaryotes > Bacteria > Actinomycetota > Peterkaempfera)
Derived from the reference map by orthology, which does not show that the pathway is active here.

Further reactions:
* ADP-ribose <=> D-Ribose 5-phosphate. ADP-ribose + H2O <=> AMP + D-Ribose 5-phosphate (R01054, EC 3.6.1.13). Catalysed by ADP-ribose diphosphatase: C7M71_024690.
* Butanal <=> Butanoyl-CoA. Butanal + CoA + NAD+ <=> Butanoyl-CoA + NADH + H+ (R01172, EC 1.2.1.10). Catalysed by acetaldehyde dehydrogenase: C7M71_005335.
* O-Acetyl-L-homoserine <=> L-Homocysteine. O-Acetyl-L-homoserine + Hydrogen sulfide <=> L-Homocysteine + Acetate (R01287, EC 2.5.1.49). Catalysed by O-acetylhomoserine (thiol)-lyase: C7M71_027190.
* 5-Methylcytosine <=> Thymine. 5-Methylcytosine + H2O <=> Thymine + Ammonia (R01411, EC 3.5.4.1). Catalysed by cytosine/creatinine deaminase: C7M71_012180; cytosine/creatinine deaminase: C7M71_017740.
* 1,4-beta-D-Xylan <=> D-Xylose. D-Xylose + 1,4-beta-D-Xylan <=> 1,4-beta-D-Xylan + H2O (R01433, EC 3.2.1.37). Catalysed by xylan 1,4-beta-xylosidase: C7M71_009150, C7M71_027600.
* D-Xylose <=> D-Xylulose (R01432, EC 5.3.1.5). Catalysed by xylose isomerase: xylA.
* D-Xylose <=> Xylitol. Xylitol + Oxygen <=> D-Xylose + Hydrogen peroxide (R07152, EC 1.1.3.41). Catalysed by alditol oxidase: C7M71_018365.
* Cob(I)alamin <=> Cobamide coenzyme. ATP + Cob(I)alamin <=> Triphosphate + Cobamide coenzyme (R01492, EC 2.5.1.17). Catalysed by cob(I)alamin adenosyltransferase: C7M71_020785; cob(I)alamin adenosyltransferase: cobO.
* Deoxycytidine <=> dCMP. dCMP + H2O <=> Deoxycytidine + Orthophosphate (R01664, EC 3.1.3.5). Catalysed by 5'-nucleotidase: C7M71_013515, C7M71_026500; 5'-nucleotidase: C7M71_009970; 5'/3'-nucleotidase: C7M71_022005.
* Pyridoxal <=> Pyridoxamine. Pyridoxamine + H2O + Oxygen <=> Pyridoxal + Ammonia + Hydrogen peroxide (R01710, EC 1.4.3.5). Catalysed by pyridoxamine 5'-phosphate oxidase: C7M71_003035, pdxH.
* Pyridoxal <=> Pyridoxine. Pyridoxine + Oxygen <=> Pyridoxal + Hydrogen peroxide (R01711, EC 1.4.3.5). Catalysed by pyridoxamine 5'-phosphate oxidase: C7M71_003035, pdxH.
* (R)-S-Lactoylglutathione <=> (R)-Lactate. (R)-S-Lactoylglutathione + H2O <=> Glutathione + (R)-Lactate (R01736, EC 3.1.2.6). Catalysed by hydroxyacylglutathione hydrolase: C7M71_028330.
* O-Acetyl-L-homoserine <=> L-Homoserine. Acetyl-CoA + L-Homoserine <=> CoA + O-Acetyl-L-homoserine (R01776, EC 2.3.1.31). Catalysed by homoserine O-acetyltransferase/O-succinyltransferase: C7M71_027185.
* O-Acetyl-L-homoserine <=> L-Homocysteine. O-Acetyl-L-homoserine + Thiosulfate + Thioredoxin + H+ <=> L-Homocysteine + Sulfite + Thioredoxin disulfide + Acetate (R02026). Catalysed by cystathionine gamma-synthase: C7M71_019145; O-acetylhomoserine (thiol)-lyase: C7M71_027190.
* Imidazole-4-acetaldehyde <=> Imidazole-4-acetate. Imidazole-4-acetaldehyde + NAD+ + H2O <=> Imidazole-4-acetate + NADH + H+ (R04065, EC 1.2.1.3). Catalysed by aldehyde dehydrogenase (NAD+): C7M71_011010, C7M71_029985.
* N-Methylhistamine <=> Methylimidazole acetaldehyde. N-Methylhistamine + H2O + Oxygen <=> Methylimidazole acetaldehyde + Ammonia + Hydrogen peroxide (R04674, EC 1.4.3.4). Catalysed by monoamine oxidase: C7M71_009830.
* Mannitol <=> D-Mannitol 1-phosphate. D-Mannitol 1-phosphate + H2O <=> Mannitol + Orthophosphate (R02167, EC 3.1.3.22). Catalysed by mannitol-1-/sugar-/sorbitol-6-phosphatase: C7M71_028025.
* Nicotinamide-beta-riboside <=> Nicotinamide. Nicotinamide-beta-riboside + Orthophosphate <=> Nicotinamide + alpha-D-Ribose 1-phosphate (R02294, EC 2.4.2.1). Catalysed by purine-nucleoside phosphorylase: C7M71_010985.
* Nicotinamide-beta-riboside <=> Nicotinamide D-ribonucleotide. Nicotinamide D-ribonucleotide + H2O <=> Nicotinamide-beta-riboside + Orthophosphate (R02323, EC 3.1.3.5). Catalysed by 5'-nucleotidase: C7M71_013515, C7M71_026500; 5'-nucleotidase: C7M71_009970; 5'/3'-nucleotidase: C7M71_022005.
* Nicotinamide D-ribonucleotide <=> NAD+. NAD+ + H2O <=> AMP + Nicotinamide D-ribonucleotide (R00103, EC 3.6.1.22). Catalysed by NAD+ diphosphatase: C7M71_019940.
* Nicotinamide D-ribonucleotide <=> NAD+. ATP + Nicotinamide D-ribonucleotide <=> Diphosphate + NAD+ (R00137, EC 2.7.7.18). Catalysed by nicotinate-nucleotide adenylyltransferase: C7M71_008860.
* Nicotinamide D-ribonucleotide <=> Nicotinate D-ribonucleotide. Nicotinamide D-ribonucleotide + H2O <=> Nicotinate D-ribonucleotide + Ammonia (R02322, EC 3.5.1.42). Catalysed by nicotinamide-nucleotide amidase: C7M71_022215.
* Deoxycytidine <=> Deoxyuridine. Deoxycytidine + H2O <=> Deoxyuridine + Ammonia (R02485, EC 3.5.4.5). Catalysed by cytidine deaminase: C7M71_011150.
* Deoxyuridine <=> dUMP. ATP + Deoxyuridine <=> ADP + dUMP (R02099, EC 2.7.1.21). Catalysed by thymidine kinase: C7M71_022870.
* Deoxyuridine <=> dUMP. dUMP + H2O <=> Deoxyuridine + Orthophosphate (R02102, EC 3.1.3.5). Catalysed by 5'-nucleotidase: C7M71_013515, C7M71_026500; 5'-nucleotidase: C7M71_009970; 5'/3'-nucleotidase: C7M71_022005.
* Deoxyuridine <=> Uracil. Deoxyuridine + Orthophosphate <=> Uracil + 2-Deoxy-D-ribose 1-phosphate (R02484, EC 2.4.2.4, 2.4.2.1). Catalysed by thymidine phosphorylase: C7M71_011145; purine-nucleoside phosphorylase: C7M71_010985.
* beta-D-Fructose 6-phosphate <=> alpha-D-Glucose 6-phosphate. alpha-D-Glucose 6-phosphate <=> beta-D-Fructose 6-phosphate (R02740, EC 5.3.1.9). Catalysed by glucose-6-phosphate isomerase: C7M71_023480.
* 2-Deoxy-D-ribose 5-phosphate <=> D-Glyceraldehyde 3-phosphate. 2-Deoxy-D-ribose 5-phosphate <=> D-Glyceraldehyde 3-phosphate + Acetaldehyde (R01066, EC 4.1.2.4). Catalysed by deoxyribose-phosphate aldolase: deoC (C7M71_007970), deoC (C7M71_011005).
* 2-Deoxy-D-ribose 5-phosphate <=> Deoxyribose. 2-Deoxy-D-ribose 5-phosphate + ADP <=> Deoxyribose + ATP (R02750, EC 2.7.1.15). Catalysed by ribokinase: rbsK, C7M71_007945.
* 3-Oxoacyl-[acyl-carrier protein] <=> (3R)-3-Hydroxyacyl-[acyl-carrier protein]. (3R)-3-Hydroxyacyl-[acyl-carrier protein] + NADP+ <=> 3-Oxoacyl-[acyl-carrier protein] + NADPH + H+ (R02767, EC 1.1.1.100). Catalysed by 3-oxoacyl-[acyl-carrier protein] reductase: C7M71_002485, C7M71_004060, C7M71_004240, C7M71_024160, fabG, C7M71_026875, C7M71_030260.
* UDP-N-acetylmuramoyl-L-alanine <=> UDP-N-acetylmuramoyl-L-alanyl-D-glutamate. ATP + UDP-N-acetylmuramoyl-L-alanine + D-Glutamate <=> ADP + Orthophosphate + UDP-N-acetylmuramoyl-L-alanyl-D-glutamate (R02783, EC 6.3.2.9). Catalysed by UDP-N-acetylmuramoylalanine--D-glutamate ligase: C7M71_006105.
* UDP-N-acetylmuramoyl-L-alanyl-gamma-D-glutamyl-L-lysine <=> UDPMurNAc(oyl-L-Ala-D-gamma-Glu-L-Lys-D-Ala-D-Ala). ATP + UDP-N-acetylmuramoyl-L-alanyl-gamma-D-glutamyl-L-lysine + D-Alanyl-D-alanine <=> ADP + Orthophosphate + UDPMurNAc(oyl-L-Ala-D-gamma-Glu-L-Lys-D-Ala-D-Ala) (R04573, EC 6.3.2.10). Catalysed by UDP-N-acetylmuramoyl-tripeptide--D-alanyl-D-alanine ligase: murF.
* UDPMurNAc(oyl-L-Ala-D-gamma-Glu-L-Lys-D-Ala-D-Ala) <=> MurAc(oyl-L-Ala-D-gamma-Glu-L-Lys-D-Ala-D-Ala)-diphospho-undecaprenol. UDPMurNAc(oyl-L-Ala-D-gamma-Glu-L-Lys-D-Ala-D-Ala) + di-trans,poly-cis-Undecaprenyl phosphate <=> UMP + MurAc(oyl-L-Ala-D-gamma-Glu-L-Lys-D-Ala-D-Ala)-diphospho-undecaprenol (R05629, EC 2.7.8.13). Catalysed by phospho-N-acetylmuramoyl-pentapeptide-transferase: C7M71_006110.
* MurAc(oyl-L-Ala-D-gamma-Glu-L-Lys-D-Ala-D-Ala)-diphospho-undecaprenol <=> Undecaprenyl-diphospho-N-acetylmuramoyl-(N-acetylglucosamine)-L-alanyl-gamma-D-glutamyl-L-lysyl-D-alanyl-D-alanine. MurAc(oyl-L-Ala-D-gamma-Glu-L-Lys-D-Ala-D-Ala)-diphospho-undecaprenol + UDP-N-acetyl-alpha-D-glucosamine <=> Undecaprenyl-diphospho-N-acetylmuramoyl-(N-acetylglucosamine)-L-alanyl-gamma-D-glutamyl-L-lysyl-D-alanyl-D-alanine + UDP (R05662, EC 2.4.1.227). Catalysed by UDP-N-acetylglucosamine--N-acetylmuramyl-(pentapeptide) pyrophosphoryl-undecaprenol N-acetylglucosamine transferase: murG.
* Undecaprenyl-diphospho-N-acetylmuramoyl-(N-acetylglucosamine)-L-alanyl-gamma-D-glutamyl-L-lysyl-D-alanyl-D-alanine <=> Undecaprenyl-diphospho-N-acetylmuramoyl-(N-acetylglucosamine)-L-alanyl-D-isoglutaminyl-L-lysyl-D-alanyl-D-alanine. ATP + Undecaprenyl-diphospho-N-acetylmuramoyl-(N-acetylglucosamine)-L-alanyl-gamma-D-glutamyl-L-lysyl-D-alanyl-D-alanine + Ammonia <=> ADP + Orthophosphate + Undecaprenyl-diphospho-N-acetylmuramoyl-(N-acetylglucosamine)-L-alanyl-D-isoglutaminyl-L-lysyl-D-alanyl-D-alanine (R05030, EC 6.3.5.13). Catalysed by lipid II isoglutaminyl synthase (glutamine-hydrolysing): C7M71_001840; lipid II isoglutaminyl synthase (glutamine-hydrolysing): C7M71_001835.
* XTP <=> Xanthosine 5'-phosphate. XTP + H2O <=> Xanthosine 5'-phosphate + Diphosphate (R02720, EC 3.6.1.66). Catalysed by XTP/dITP diphosphohydrolase: rdgB.
* 5-Hydroxyindoleacetaldehyde <=> Serotonin. Serotonin + H2O + Oxygen <=> 5-Hydroxyindoleacetaldehyde + Ammonia + Hydrogen peroxide (R02908, EC 1.4.3.4). Catalysed by monoamine oxidase: C7M71_009830.
* Pantetheine <=> Pantetheine 4'-phosphate. ATP + Pantetheine <=> ADP + Pantetheine 4'-phosphate (R02971, EC 2.7.1.33). Catalysed by type I pantothenate kinase: C7M71_011715; type III pantothenate kinase: C7M71_017260.
* Reduced coenzyme F420 <=> Coenzyme F420. Coenzyme F420 + Hydrogen <=> Reduced coenzyme F420 (R03025, EC 1.12.98.1). Catalysed by coenzyme F420 hydrogenase subunit beta: C7M71_016960.
* UDP-N-acetylmuramoyl-L-alanine <=> UDP-N-acetylmuramate. ATP + UDP-N-acetylmuramate + L-Alanine <=> ADP + Orthophosphate + UDP-N-acetylmuramoyl-L-alanine (R03193, EC 6.3.2.8). Catalysed by UDP-N-acetylmuramate--alanine ligase: C7M71_023340.
* O-Acetyl-L-homoserine <=> L-Cystathionine. O-Acetyl-L-homoserine + L-Cysteine <=> L-Cystathionine + Acetate (R03217, EC 2.5.1.48). Catalysed by cystathionine gamma-synthase: C7M71_019145.
* 4-Trimethylammoniobutanal <=> 4-Trimethylammoniobutanoate. 4-Trimethylammoniobutanal + NAD+ + H2O <=> 4-Trimethylammoniobutanoate + NADH + H+ (R03283, EC 1.2.1.3). Catalysed by aldehyde dehydrogenase (NAD+): C7M71_011010, C7M71_029985.
* 2',3'-Cyclic AMP <=> 3'-AMP. 2',3'-Cyclic AMP + H2O <=> 3'-AMP (R03537, EC 3.1.4.16). Catalysed by 2',3'-cyclic-nucleotide 2'-phosphodiesterase / 3'-nucleotidase: C7M71_005800.
* 3'-AMP <=> Adenosine. 3'-AMP + H2O <=> Adenosine + Orthophosphate (R01562, EC 3.1.3.6). Catalysed by 2',3'-cyclic-nucleotide 2'-phosphodiesterase / 3'-nucleotidase: C7M71_005800; 5'/3'-nucleotidase: C7M71_022005.
* 2',3'-Cyclic UMP <=> 3'-UMP. 2',3'-Cyclic UMP + H2O <=> 3'-UMP (R03538, EC 3.1.4.16). Catalysed by 2',3'-cyclic-nucleotide 2'-phosphodiesterase / 3'-nucleotidase: C7M71_005800.
* 3'-UMP <=> Uridine. 3'-UMP + H2O <=> Uridine + Orthophosphate (R01877, EC 3.1.3.6). Catalysed by 2',3'-cyclic-nucleotide 2'-phosphodiesterase / 3'-nucleotidase: C7M71_005800; 5'/3'-nucleotidase: C7M71_022005.
* Carbamate <=> Carbamoyl phosphate. ATP + Carbamate <=> ADP + Carbamoyl phosphate (R01395, EC 6.3.5.5). Catalysed by carbamoyl-phosphate synthase large subunit: C7M71_001410, C7M71_028480; carbamoyl-phosphate synthase small subunit: C7M71_028475.
* D-Allose 6-phosphate <=> D-Allulose 6-phosphate (R09030, EC 5.3.1.6). Catalysed by ribose 5-phosphate isomerase B: C7M71_009075.
* L-Selenocysteine <=> L-Alanine + Hydrogen selenide. L-Selenocysteine + Reduced acceptor <=> Hydrogen selenide + L-Alanine + Acceptor (R03599, EC 4.4.1.16). Catalysed by cysteine desulfurase / selenocysteine lyase: C7M71_023575, C7M71_029400.
* 5,6-Dihydroxyindole <=> Indole-5,6-quinone. 2 5,6-Dihydroxyindole + Oxygen <=> 2 Indole-5,6-quinone + 2 H2O (R04884, EC 1.14.18.1). Catalysed by tyrosinase: C7M71_020425.
* Aminoacetone <=> Methylglyoxal. Aminoacetone + H2O + Oxygen <=> Methylglyoxal + Ammonia + Hydrogen peroxide (R02529, EC 1.4.3.21, 1.4.3.4). Catalysed by monoamine oxidase: C7M71_009830; primary-amine oxidase: C7M71_026585.
* Phylloquinone <=> Phylloquinol. Phylloquinone + NADH + H+ <=> Phylloquinol + NAD+ (R03816, EC 1.6.5.2). Catalysed by NAD(P)H dehydrogenase (quinone): C7M71_014755; NAD(P)H dehydrogenase (quinone): C7M71_018045.
* Glutaminyl-tRNA <=> L-Glutamyl-tRNA(Gln). Glutaminyl-tRNA + L-Glutamate + Orthophosphate + ADP <=> L-Glutamyl-tRNA(Gln) + L-Glutamine + ATP + H2O (R03905, EC 6.3.5.7). Catalysed by aspartyl-tRNA(Asn)/glutamyl-tRNA(Gln) amidotransferase subunit A: C7M71_021220, C7M71_030200; aspartyl-tRNA(Asn)/glutamyl-tRNA(Gln) amidotransferase subunit B: C7M71_021230; aspartyl-tRNA(Asn)/glutamyl-tRNA(Gln) amidotransferase subunit C: C7M71_021215.
* 2',3'-Cyclic CMP <=> 3'-CMP. 2',3'-Cyclic CMP + H2O <=> 3'-CMP (R03929, EC 3.1.4.16). Catalysed by 2',3'-cyclic-nucleotide 2'-phosphodiesterase / 3'-nucleotidase: C7M71_005800.
* 3'-CMP <=> Cytidine. 3'-CMP + H2O <=> Cytidine + Orthophosphate (R02370, EC 3.1.3.6). Catalysed by 2',3'-cyclic-nucleotide 2'-phosphodiesterase / 3'-nucleotidase: C7M71_005800; 5'/3'-nucleotidase: C7M71_022005.
* 3-Hydroxyisovaleryl-CoA <=> 3-Methylcrotonyl-CoA. 3-Hydroxyisovaleryl-CoA <=> 3-Methylcrotonyl-CoA + H2O (R04137, EC 4.2.1.17). Catalysed by enoyl-CoA hydratase: C7M71_021060.
* Globoside <=> alpha-D-Galactosyl-(1->4)-beta-D-galactosyl-(1->4)-beta-D-glucosyl-(1<->1)-ceramide. alpha-D-Galactosyl-(1->4)-beta-D-galactosyl-(1->4)-beta-D-glucosyl-(1<->1)-ceramide + N-Acetyl-D-galactosamine <=> Globoside + H2O (R04184, EC 3.2.1.52). Catalysed by hexosaminidase: C7M71_010300, C7M71_025935.
* alpha-D-Galactosyl-(1->4)-beta-D-galactosyl-(1->4)-beta-D-glucosyl-(1<->1)-ceramide <=> Lactosylceramide. alpha-D-Galactosyl-(1->4)-beta-D-galactosyl-(1->4)-beta-D-glucosyl-(1<->1)-ceramide + H2O <=> D-Galactose + Lactosylceramide (R03618, EC 3.2.1.22). Catalysed by alpha-galactosidase: C7M71_004370, C7M71_004910.
* (2S,3S)-3-Hydroxy-2-methylbutanoyl-CoA <=> 2-Methylbut-2-enoyl-CoA. (2S,3S)-3-Hydroxy-2-methylbutanoyl-CoA <=> 2-Methylbut-2-enoyl-CoA + H2O (R04204, EC 4.2.1.17). Catalysed by enoyl-CoA hydratase: C7M71_021060.
* 2-Methylbut-2-enoyl-CoA <=> (S)-2-Methylbutanoyl-CoA. (S)-2-Methylbutanoyl-CoA + Acceptor <=> 2-Methylbut-2-enoyl-CoA + Reduced acceptor (R03172, EC 1.3.8.5, 1.3.8.7). Catalysed by acyl-CoA dehydrogenase: C7M71_000360, C7M71_000615, C7M71_004050, C7M71_026855, C7M71_030365; short-chain 2-methylacyl-CoA dehydrogenase: C7M71_009610.
* 4-Hydroxyphenylethanol <=> 4-Hydroxyphenylacetaldehyde. 4-Hydroxyphenylethanol + NAD+ <=> 4-Hydroxyphenylacetaldehyde + NADH + H+ (R04304, EC 1.1.1.90). Catalysed by aryl-alcohol dehydrogenase: C7M71_008805.
* O-1-Alk-1-enyl-2-acyl-sn-glycero-3-phosphoethanolamine <=> 1-Alkenyl-2-acylglycerol. O-1-Alk-1-enyl-2-acyl-sn-glycero-3-phosphoethanolamine + H2O <=> 1-Alkenyl-2-acylglycerol + Ethanolamine phosphate (R07381, EC 3.1.4.3). Catalysed by phospholipase C: C7M71_023595.
* N-Acetyl-D-galactosaminyl-(N-acetylneuraminyl)-D-galactosyl-D-glucosylceramide <=> GM3. N-Acetyl-D-galactosaminyl-(N-acetylneuraminyl)-D-galactosyl-D-glucosylceramide + H2O <=> GM3 + N-Acetyl-D-galactosamine (R04586, EC 3.2.1.52). Catalysed by hexosaminidase: C7M71_010300, C7M71_025935.
* 3-(3-Hydroxyphenyl)propanoic acid <=> 3-(2,3-Dihydroxyphenyl)propanoate. 3-(3-Hydroxyphenyl)propanoic acid + Oxygen + NADH + H+ <=> 3-(2,3-Dihydroxyphenyl)propanoate + H2O + NAD+ (R06786, EC 1.14.13.127). Catalysed by 3-(3-hydroxy-phenyl)propionate hydroxylase: C7M71_022300.
* Phenylpropanoate <=> cis-3-(Carboxy-ethyl)-3,5-cyclo-hexadiene-1,2-diol. Phenylpropanoate + Oxygen + NADH + H+ <=> cis-3-(Carboxy-ethyl)-3,5-cyclo-hexadiene-1,2-diol + NAD+ (R06782, EC 1.14.12.19). Catalysed by 3-phenylpropionate/trans-cinnamate dioxygenase ferredoxin reductase component: C7M71_006285, C7M71_008440; 3-phenylpropionate/trans-cinnamate dioxygenase ferredoxin component: C7M71_023565.
* 5-Hydroxyindoleacetaldehyde <=> 5-Hydroxyindoleacetate. 5-Hydroxyindoleacetaldehyde + NAD+ + H2O <=> 5-Hydroxyindoleacetate + H+ + NADH (R04903, EC 1.2.1.3). Catalysed by aldehyde dehydrogenase (NAD+): C7M71_011010, C7M71_029985.
* 5-Hydroxykynurenamine <=> 4,6-Dihydroxyquinoline. 5-Hydroxykynurenamine + H2O + Oxygen <=> 4,6-Dihydroxyquinoline + Ammonia + Hydrogen peroxide + H2O (R04908, EC 1.4.3.4). Catalysed by monoamine oxidase: C7M71_009830.
* 5-Hydroxykynurenamine <=> 5-Hydroxykynurenine. 5-Hydroxykynurenamine + CO2 <=> 5-Hydroxykynurenine (R04909, EC 4.1.1.28). Catalysed by aromatic-L-amino-acid/L-tryptophan decarboxylase: C7M71_002030, C7M71_006600, C7M71_029515.
* L-Selenocysteine <=> L-Selenocystathionine. O-Phosphorylhomoserine + L-Selenocysteine <=> L-Selenocystathionine + Orthophosphate (R04944, EC 2.5.1.48). Catalysed by cystathionine gamma-synthase: C7M71_019145.
* L-Selenocystathionine <=> Selenohomocysteine. L-Selenocystathionine + H2O <=> Selenohomocysteine + Ammonia + Pyruvate (R04941, EC 4.4.1.13). Catalysed by cysteine-S-conjugate beta-lyase: C7M71_003915.
* Selenohomocysteine <=> L-Selenomethionine. Selenohomocysteine + 5-Methyltetrahydropteroyltri-L-glutamate <=> L-Selenomethionine + Tetrahydropteroyltri-L-glutamate (R09365, EC 2.1.1.13, 2.1.1.14). Catalysed by 5-methyltetrahydrofolate--homocysteine methyltransferase: metH; 5-methyltetrahydropteroyltriglutamate--homocysteine methyltransferase: C7M71_029450.
* L-Selenomethionine <=> Methaneselenol. L-Selenomethionine + H2O <=> Methaneselenol + Ammonia + 2-Oxobutanoate (R04770, EC 4.4.1.11). Catalysed by methionine-gamma-lyase: C7M71_026825.
* L-Selenomethionine <=> Selenomethionyl-tRNA(Met). ATP + L-Selenomethionine + tRNA(Met) <=> AMP + Diphosphate + Selenomethionyl-tRNA(Met) (R04773, EC 6.1.1.10). Catalysed by methionyl-tRNA synthetase: C7M71_002235, C7M71_018670.
* L-Selenocysteine <=> L-Selenocystathionine. O-Succinyl-L-homoserine + L-Selenocysteine <=> L-Selenocystathionine + Succinate (R04946, EC 2.5.1.48). Catalysed by cystathionine gamma-synthase: C7M71_019145.
* GA2 <=> Lactosylceramide. GA2 + H2O <=> Lactosylceramide + N-Acetyl-D-galactosamine (R03492, EC 3.2.1.52). Catalysed by hexosaminidase: C7M71_010300, C7M71_025935.
* 2',3'-Cyclic GMP <=> Guanosine 3'-phosphate. 2',3'-Cyclic GMP + H2O <=> Guanosine 3'-phosphate (R05135, EC 3.1.4.16). Catalysed by 2',3'-cyclic-nucleotide 2'-phosphodiesterase / 3'-nucleotidase: C7M71_005800.
* Guanosine 3'-phosphate <=> Guanosine. Guanosine 3'-phosphate + H2O <=> Guanosine + Orthophosphate (R02148, EC 3.1.3.6). Catalysed by 2',3'-cyclic-nucleotide 2'-phosphodiesterase / 3'-nucleotidase: C7M71_005800; 5'/3'-nucleotidase: C7M71_022005.
* trans-3-Chloroacrylic acid <=> trans-3-Chloroallyl aldehyde. trans-3-Chloroallyl aldehyde + H2O <=> trans-3-Chloroacrylic acid + 2 H+ (R05237, EC 1.2.1.3). Catalysed by aldehyde dehydrogenase (NAD+): C7M71_011010, C7M71_029985.
* trans-3-Chloroallyl aldehyde <=> trans-3-Chloro-2-propene-1-ol. trans-3-Chloro-2-propene-1-ol + NAD+ <=> trans-3-Chloroallyl aldehyde + NADH + H+ (R05233, EC 1.1.1.1). Catalysed by alcohol dehydrogenase, propanol-preferring: C7M71_003940, C7M71_018165.
* cis-3-Chloroacrylic acid <=> cis-3-Chloroallyl aldehyde. cis-3-Chloroallyl aldehyde + H2O <=> cis-3-Chloroacrylic acid + 2 H+ (R05238, EC 1.2.1.3). Catalysed by aldehyde dehydrogenase (NAD+): C7M71_011010, C7M71_029985.
* cis-3-Chloroallyl aldehyde <=> cis-3-Chloro-2-propene-1-ol. cis-3-Chloro-2-propene-1-ol + NAD+ <=> cis-3-Chloroallyl aldehyde + NADH + H+ (R05234, EC 1.1.1.1). Catalysed by alcohol dehydrogenase, propanol-preferring: C7M71_003940, C7M71_018165.
* Chloroacetic acid <=> Chloroacetaldehyde. Chloroacetaldehyde + NAD+ + H2O <=> Chloroacetic acid + NADH + H+ (R05286, EC 1.2.1.3). Catalysed by aldehyde dehydrogenase (NAD+): C7M71_011010, C7M71_029985.
* Chloroacetic acid <=> Glycolate. Chloroacetic acid + H2O <=> Glycolate + Hydrochloric acid (R05287, EC 3.8.1.3). Catalysed by haloacetate dehalogenase: C7M71_002460, C7M71_023970.
* Adipate semialdehyde <=> Adipate. Adipate semialdehyde + NADP+ + H2O <=> Adipate + NADPH + H+ (R05099, EC 1.2.1.4). Catalysed by NADP-dependent aldehyde dehydrogenase: C7M71_026240.
* cis-2-Chloro-4-carboxymethylenebut-2-en-1,4-olide <=> 2-Chloromaleylacetate. cis-2-Chloro-4-carboxymethylenebut-2-en-1,4-olide + H2O <=> 2-Chloromaleylacetate (R05511, EC 3.1.1.45). Catalysed by carboxymethylenebutenolidase: C7M71_003025, C7M71_029145.
* Cobalt-precorrin 3 <=> Cobalt-precorrin 4. Cobalt-precorrin 3 + S-Adenosyl-L-methionine <=> Cobalt-precorrin 4 + S-Adenosyl-L-homocysteine (R05809, EC 2.1.1.131). Catalysed by cobalt-precorrin 5A hydrolase / cobalt-factor III methyltransferase / precorrin-3B C17-methyltransferase: cobJ.
* L-Allothreonine <=> Glycine. L-Allothreonine <=> Glycine + Acetaldehyde (R06171, EC 4.1.2.48). Catalysed by threonine aldolase: C7M71_003675.
* 4-Fluoromuconolactone <=> 2-Maleylacetate. 4-Fluoromuconolactone + H2O <=> 2-Maleylacetate + Hydrofluoric acid (R08121, EC 3.1.1.45). Catalysed by carboxymethylenebutenolidase: C7M71_003025, C7M71_029145.
* Linamarin <=> Acetone cyanohydrin. Linamarin + H2O <=> Acetone cyanohydrin + beta-D-Glucose (R10040, EC 3.2.1.21). Catalysed by beta-glucosidase: C7M71_000860, C7M71_006250, C7M71_010705, C7M71_027280; beta-glucosidase: C7M71_000560, C7M71_004595, C7M71_006305, C7M71_009675, C7M71_026530.
* (S)-2-Aminobutanoate <=> 2-Oxobutanoate. (S)-2-Aminobutanoate + 2-Oxoglutarate <=> 2-Oxobutanoate + L-Glutamate (R10991, EC 2.6.1.42). Catalysed by branched-chain amino acid aminotransferase: C7M71_021285, C7M71_028120.
* Oxamate <=> Oxalate. Oxamate + H2O <=> Oxalate + Ammonia (R11617, EC 3.5.1.126). Catalysed by oxamate amidohydrolase: C7M71_029700.
* Daidzin <=> Daidzein. Daidzin + H2O <=> Daidzein + beta-D-Glucose (R13051, EC 3.2.1.21). Catalysed by beta-glucosidase: C7M71_000860, C7M71_006250, C7M71_010705, C7M71_027280; beta-glucosidase: C7M71_000560, C7M71_004595, C7M71_006305, C7M71_009675, C7M71_026530.
* Acyl-[acyl-carrier protein] + Malonyl-[acyl-carrier protein] <=> 3-Oxoacyl-[acyl-carrier protein] + CO2 + Acyl-carrier protein (R02768, EC 2.3.1.179). Catalysed by 3-oxoacyl-[acyl-carrier-protein] synthase II: C7M71_007270, fabF, C7M71_010825.

Other genes on the map:
* C7M71_018770: acyl-CoA desaturase [K00507; EC 1.14.19.1]
* atpB (C7M71_020740): ATP synthase F0 subunit A [K02108]
* C7M71_020750: F0F1 ATP synthase subunit B [K02109]
* atpE (C7M71_020745): ATP synthase F0 subunit C [K02110]
* C7M71_020760: F0F1 ATP synthase subunit alpha [K02111; EC 7.1.2.2, 7.2.2.1]
* atpD (C7M71_020770): F0F1 ATP synthase subunit beta [K02112; EC 7.1.2.2, 7.2.2.1]
* C7M71_020755: F0F1 ATP synthase subunit delta [K02113]
* C7M71_020775: F0F1 ATP synthase subunit epsilon [K02114]
* C7M71_020765: F0F1 ATP synthase subunit gamma [K02115]
* ctaD (C7M71_006565): cytochrome c oxidase subunit I [K02274; EC 7.1.1.9]
* ctaD (C7M71_028935): cytochrome c oxidase subunit I [K02274; EC 7.1.1.9]
* coxB (C7M71_006570): cytochrome c oxidase subunit II [K02275; EC 7.1.1.9]
* C7M71_006525: heme-copper oxidase subunit III [K02276; EC 7.1.1.9]
* C7M71_006125: penicillin-binding protein 2 [K03587; EC 3.4.16.4]
* C7M71_002990: NAD(P)/FAD-dependent oxidoreductase [K03885; EC 1.6.5.9]
* C7M71_006885: pyridine nucleotide-disulfide oxidoreductase [K03885; EC 1.6.5.9]
* C7M71_013670: NAD(P)/FAD-dependent oxidoreductase [K03885; EC 1.6.5.9]
* C7M71_019040: NAD(P)/FAD-dependent oxidoreductase [K03885; EC 1.6.5.9]
* C7M71_006530: cystathionine beta-lyase [K03889; EC 7.1.1.8]
* C7M71_006535: ubiquinol-cytochrome C reductase [K03890; EC 7.1.1.8]
* C7M71_006540: ubiquinol-cytochrome c reductase cytochrome b subunit [K03891; EC 7.1.1.8]
* C7M71_007865: cytochrome bc complex cytochrome b subunit [K03891; EC 7.1.1.8]
* C7M71_015620: penicillin-binding protein 2 [K05364]
* C7M71_018620: penicillin-binding protein 2 [K05364]
* mrdA (C7M71_008945): penicillin-binding protein 2 [K05515; EC 3.4.16.4]
* C7M71_011235: D-alanyl-D-alanine carboxypeptidase [K07258; EC 3.4.16.4]
* C7M71_016620: D-alanyl-D-alanine carboxypeptidase [K07258; EC 3.4.16.4]
* C7M71_018100: D-alanyl-D-alanine carboxypeptidase [K07258; EC 3.4.16.4]
* dacB (C7M71_017145): D-alanyl-D-alanine carboxypeptidase/D-alanyl-D-alanine-endopeptidase [K07259; EC 3.4.16.4, 3.4.21.-]
* C7M71_025115: L-lysine 6-monooxygenase [K10531; EC 1.14.13.195, 1.14.13.196]
* C7M71_011220: hypothetical protein [K14340; EC 2.4.1.-]
* C7M71_012355: hypothetical protein [K14340; EC 2.4.1.-]
* C7M71_011510: DoxX family membrane protein [K16937; EC 1.8.5.2]
* C7M71_027550: peptidase C45 [K19200]
* C7M71_029780: peptidase C45 [K19200]
* C7M71_006560: cytochrome c oxidase subunit 4 [K27109; EC 7.1.1.9]

Modules complete in this genome:
* Valine/isoleucine biosynthesis, pyruvate => valine / 2-oxobutanoate => isoleucine (M00019)
* Serine biosynthesis, glycerate-3P => serine (M00020)
* GABA (gamma-Aminobutyrate) shunt (M00027)
* Riboflavin biosynthesis, plants and bacteria, GTP => riboflavin/FMN/FAD (M00125)
* C10-C20 isoprenoid biosynthesis, bacteria (M00364)
* C10-C20 isoprenoid biosynthesis, archaea (M00365)
* Histidine biosynthesis, PRPP => histidine (M00026)
* Ornithine biosynthesis, glutamate => ornithine (M00028)
* De novo purine biosynthesis, PRPP + glutamine => IMP (M00048)
* Adenine ribonucleotide biosynthesis, IMP => ADP,ATP (M00049)
* Guanine ribonucleotide biosynthesis, IMP => GDP,GTP (M00050)
* Pyrimidine ribonucleotide biosynthesis, UMP => UDP/UTP,CDP/CTP (M00052)
* Deoxyribonucleotide biosynthesis, ADP/GDP/CDP/UDP => dATP/dGTP/dCTP/dUTP (M00053)
* beta-Oxidation, acyl-CoA synthesis (M00086)
* GABA biosynthesis, eukaryotes, putrescine => GABA (M00135)
* NADH:quinone oxidoreductase, prokaryotes (M00144)
* Succinate dehydrogenase, prokaryotes (M00149)
* Citrate cycle, first carbon oxidation, oxaloacetate => 2-oxoglutarate (M00010)
* Citrate cycle, second carbon oxidation, 2-oxoglutarate => oxaloacetate (M00011)
* Glycolysis, core module involving three-carbon compounds (M00002)
* Gluconeogenesis, oxaloacetate => fructose-6P (M00003)
* Pentose phosphate pathway (Pentose phosphate cycle) (M00004)
* PRPP biosynthesis, ribose-5P => PRPP (M00005)
* Pentose phosphate pathway, oxidative phase, glucose-6P => ribulose-5P (M00006)
* Glycolysis (Embden-Meyerhof pathway), glucose => pyruvate (M00001)
* NAD biosynthesis, aspartate => quinolinate => NAD (M00115)
* Pantothenate biosynthesis, valine/L-aspartate => pantothenate (M00119)
* Pentose phosphate pathway, non-oxidative phase, fructose-6P => ribose-5P (M00007)
* Citrate cycle (TCA cycle, Krebs cycle) (M00009)
* Proline biosynthesis, glutamate => proline (M00015)
* Lysine biosynthesis, succinyl-DAP pathway, aspartate => lysine (M00016)
* Methionine biosynthesis, aspartate => homoserine => methionine (M00017)
* Threonine biosynthesis, aspartate => homoserine => threonine (M00018)
* Coenzyme A biosynthesis, pantothenate => CoA (M00120)
* Cobalamin biosynthesis, cobyrinate a,c-diamide => cobalamin (M00122)
* C5 isoprenoid biosynthesis, non-mevalonate pathway (M00096)
* Lycopene biosynthesis, geranylgeranyl-PP => lycopene (M00097)
* Propanoyl-CoA metabolism, propanoyl-CoA => succinyl-CoA (M00741)
* Assimilatory sulfate reduction, sulfate => H2S (M00176)
* Cytochrome bc1 complex respiratory unit (M00151)
* Cytochrome c oxidase, prokaryotes (M00155)
* UDP-Glc biosynthesis, Glc => UDP-Glc (M00549)
* Glycine cleavage system (M00621)
* Galactose degradation, Leloir pathway, galactose => alpha-D-glucose-1P (M00632)
* UDP-Gal biosynthesis, Gal => UDP-Gal (M00554)
* Isoleucine biosynthesis, threonine => 2-oxobutanoate => isoleucine (M00570)
* F-type ATPase, prokaryotes and chloroplasts (M00157)
* Phosphate acetyltransferase-acetate kinase pathway, acetyl-CoA => acetate (M00579)
* Leucine biosynthesis, 2-oxoisovalerate => 2-oxoisocaproate (M00432)
* CAM (Crassulacean acid metabolism), dark (M00168)
* Pyruvate oxidation, pyruvate => acetyl-CoA (M00307)
* Phosphatidylethanolamine (PE) biosynthesis, PA => PS => PE (M00093)
* Arginine biosynthesis, ornithine => arginine (M00844)
* Siroheme biosynthesis, glutamyl-tRNA => siroheme (M00846)
* Lipoic acid biosynthesis, plants and bacteria, octanoyl-ACP => dihydrolipoyl-E2/H (M00881)
* Pyrimidine deoxyribonucleotide biosynthesis, UDP => dTTP (M00938)
* Proline degradation, proline => glutamate (M00970)
* Proline metabolism (M00972)
* Heme biosynthesis, bacteria, glutamyl-tRNA => coproporphyrin III => heme (M00926)
* UDP-GlcNAc biosynthesis, prokaryotes, Fru-6P => UDP-GlcNAc (M00909)
* Pyridoxal phosphate biosynthesis, R5P + glyceraldehyde-3P + glutamine => pyridoxal-P (M00916)
* Menaquinone biosynthesis, futalosine pathway (M00930)
* UDP-MurNAc biosynthesis, Fru-6P => UDP-MurNAc (M00995)
* GDP-Man biosynthesis, Fru-6P => GDP-Man (M01000)

Related pathways:
* Glycolysis / Gluconeogenesis; Citrate cycle (TCA cycle); Pentose phosphate pathway; Pentose and glucuronate interconversions; Fructose and mannose metabolism; Galactose metabolism; Ascorbate and aldarate metabolism; Fatty acid biosynthesis; Fatty acid degradation; Ubiquinone and other terpenoid-quinone biosynthesis; Oxidative phosphorylation; Arginine biosynthesis; Purine metabolism; Pyrimidine metabolism; Alanine, aspartate and glutamate metabolism; Tetracycline biosynthesis; Glycine, serine and threonine metabolism; Monobactam biosynthesis; Cysteine and methionine metabolism; Valine, leucine and isoleucine degradation; Valine, leucine and isoleucine biosynthesis; Lysine biosynthesis; Lysine degradation; Penicillin and cephalosporin biosynthesis; Arginine and proline metabolism; Carbapenem biosynthesis; Histidine metabolism; Tyrosine metabolism; Phenylalanine metabolism; Chlorocyclohexane and chlorobenzene degradation; Benzoate degradation; Fluorobenzoate degradation; Tryptophan metabolism; Phenylalanine, tyrosine and tryptophan biosynthesis; Novobiocin biosynthesis; Phenazine biosynthesis; beta-Alanine metabolism; Taurine and hypotaurine metabolism; Selenocompound metabolism; Cyanoamino acid metabolism; D-Amino acid metabolism; Glutathione metabolism; Starch and sucrose metabolism; Other glycan degradation; Other types of O-glycan biosynthesis; Mannose type O-glycan biosynthesis; Amino sugar and nucleotide sugar metabolism; Streptomycin biosynthesis; Polyketide sugar unit biosynthesis; Acarbose and validamycin biosynthesis; Lipopolysaccharide biosynthesis; O-Antigen nucleotide sugar biosynthesis; O-Antigen repeat unit biosynthesis; Exopolysaccharide biosynthesis; Peptidoglycan biosynthesis; Teichoic acid biosynthesis; Glycerolipid metabolism; Inositol phosphate metabolism; Glycerophospholipid metabolism; alpha-Linolenic acid metabolism; Sphingolipid metabolism; Pyruvate metabolism; Dioxin degradation; Xylene degradation; Toluene degradation; Chloroalkane and chloroalkene degradation; Naphthalene degradation; Aminobenzoate degradation; Glyoxylate and dicarboxylate metabolism; Nitrotoluene degradation; Propanoate metabolism; Styrene degradation; Butanoate metabolism; C5-Branched dibasic acid metabolism; One carbon pool by folate; Methane metabolism; Carbon fixation by Calvin cycle; Other carbon fixation pathways; Thiamine metabolism; Riboflavin metabolism; Vitamin B6 metabolism; Nicotinate and nicotinamide metabolism; Pantothenate and CoA biosynthesis; Biotin metabolism; Lipoic acid metabolism; Folate biosynthesis; Porphyrin metabolism; Terpenoid backbone biosynthesis; Limonene degradation; Carotenoid biosynthesis; Pinene, camphor and geraniol degradation; Sesquiterpenoid and triterpenoid biosynthesis; Nitrogen metabolism; Sulfur metabolism; Caprolactam degradation; Degradation of flavonoids; Steroid degradation; Biosynthesis of various other secondary metabolites; Biosynthesis of various antibiotics; Biosynthesis of various plant secondary metabolites; Biosynthesis of unsaturated fatty acids; Biosynthesis of vancomycin group antibiotics; Biosynthesis of type II polyketide products; Biosynthesis of enediyne antibiotics
